A KEGG organism pathway
Organism: Helicobacter pylori UM037 (Prokaryotes > Bacteria > Campylobacterota > Helicobacter)
The steps and any description are KEGG's general ones. This genome's genes are matched to them by orthology.

Genes
  K750_00340: flagellar hook-basal body protein FliE [K02408]
  K750_03305: flagellar M-ring protein FliF [K02409]
  K750_03310: flagellar motor switch protein FliG [K02410]
  fliH (K750_03315): flagellar assembly protein H [K02411]
  K750_01365: ATP synthase [K02412; EC 7.4.2.8]
  K750_04415: flagellar hook-length control protein [K02414]
  fliL (K750_04895): flagellar basal body-associated protein FliL [K02415]
  K750_03650: flagellar motor switch protein FliM [K02416]
  K750_03655: flagellar motor switch protein FliY [K02417]
  K750_05200: flagellar motor switch protein [K02417]
  K750_05710: flagellar biosynthesis protein flip [K02419]
  K750_01370: flagellar biosynthesis protein FliQ [K02420]
  K750_07680: flagellar biosynthesis protein FliR [K02421]
  flhA (K750_03600): flagellar biosynthesis protein FlhA [K02400]
  K750_06360: flagellar biosynthesis protein FlhB [K02401]
  flgA (K750_00870): flagellar basal body P-ring biosynthesis protein FlgA [K02386]
  K750_00330: flagellar basal body rod protein FlgB [K02387]
  K750_00335: flagellar basal body rod protein FlgC [K02388]
  K750_04410: hypothetical protein [K02389]
  flgE (K750_04405): flagellar hook protein FlgE [K02390]
  flgE (K750_04605): flagellar hook protein FlgE [K02390]
  K750_03350: flagellar basal body rod protein FlgG [K02391]
  flgG (K750_00205): flagellar basal body rod protein FlgG [K02392]
  K750_03210: flagellar L-ring protein FlgH [K02393]
  K750_07270: flagellar P-ring protein FlgI [K02394]
  K750_07275: hypothetical protein [K02395]
  flgK (K750_02850): flagellar hook protein FlgK [K02396]
  flgL (K750_03050): flagellar hook protein FlgL [K02397]
  K750_04755: lipoprotein [K09860]
  K750_05295: flagellin
  K750_09520: flagellin
  fliD (K750_06225): flagellar capping protein [K02407]
  K750_06230: flagellar biosynthesis protein FliS [K02422]
  K750_04865: flagellar motor protein MotA [K02556]
  motB (K750_04860): flagellar motor protein MotB [K02557]
  K750_06495: amino acid ABC transporter substrate-binding protein [K02424]
  K750_09385: RNA polymerase sigma factor RpoD [K03086]
  K750_06015: RNA polymerase sigma54 factor [K03092]
  K750_03645: RNA polymerase sigma 70 [K02405]

This pathway is Flagellar assembly - Helicobacter pylori UM037.
KEGG pathway hpyi02040
Class: Cellular Processes > Cell motility
